One subsystem of Lactobacillus sp. WDC04 (Tjmoutinho/Lactobacillus), a genome-scale metabolic model of Paucilactobacillus wasatchensis: 8 reactions and 6 genes.
The model file names no subsystems; reactions are grouped by the subsystem or pathway that their identifiers have in BiGG, VMH, KEGG or MetaCyc, so a group may be only a fragment of its pathway.

reaction | equation | compartment | EC | gene rule | PMID
Acetyl-L,L-diaminopimelate aminotransferase | 2-Oxoglutarate + N-acetyl-LL-2,6-diaminopimelate <=> L-Glutamate + L-2-Acetamido-6-oxopimelate | cytosol | 2.6.1.- | 1335616_._4_._peg_._1710 or 1335616_._4_._peg_._417 | -
Acetyl-CoA:L-2,3,4,5-tetrahydrodipicolinate N2-acetyltransferase | H2O + Acetyl-CoA + tetrahydrodipicolinate <=> CoA + L-2-Acetamido-6-oxopimelate | cytosol | 2.3.1.89 | 1335616_._4_._peg_._1794 | -
N6-Acetyl-LL-2,6-diaminoheptanedioate amidohydrolase | H2O + N-acetyl-LL-2,6-diaminopimelate <=> Acetate + LL-2,6-Diaminopimelate | cytosol | 3.5.1.47 | 1335616_._4_._peg_._1793 | -
LL-2,6-Diaminoheptanedioate 2-epimerase | LL-2,6-Diaminopimelate <=> meso-2,6-Diaminopimelate | cytosol | 5.1.1.7 | 1335616_._4_._peg_._1327 | -
meso-2,6-diaminoheptanedioate carboxy-lyase (L-lysine-forming) | H+ + meso-2,6-Diaminopimelate <=> CO2 + L-Lysine | cytosol | 4.1.1.20 | 1335616_._4_._peg_._338 | -
UDP-N-acetylmuramoyl-L-alanyl-D-glutamate:(L)-meso-2,6-diaminoheptanedioate gamma-ligase (ADP-forming) | ATP + meso-2,6-Diaminopimelate + UDP-N-acetylmuramoyl-L-alanyl-D-glutamate => ADP + Phosphate + H+ + UDP-N-acetylmuramoyl-L-alanyl-D-gamma-glutamyl-meso-2-6-diaminopimelate | cytosol | 6.3.2.13 | - | -
UDP-N-acetylmuramoyl-L-alanyl-D-glutamyl-meso-2,6-diaminoheptanedioate:D-alanyl-D-alanine ligase(ADP-forming) | ATP + Ala-Ala + UDP-N-acetylmuramoyl-L-alanyl-D-gamma-glutamyl-meso-2-6-diaminopimelate => ADP + Phosphate + H+ + UDP-N-acetylmuramoyl-L-alanyl-D-glutamyl-6-carboxy-L-lysyl-D-alanyl- D-alanine | cytosol | 6.3.2.10, 6.3.2.15 | - | -
rxn03012 | L-2-Amino-6-oxopimelate => H2O + H+ + tetrahydrodipicolinate | cytosol | 3.5.99.- | - | -

Subsystem: Lysine biosynthesis